A KEGG organism pathway
Organism: Salmonella enterica subsp. enterica serovar Typhimurium var. 5- CFSAN001921 (Prokaryotes > Bacteria > Enterobacteria > Salmonella)
Projected from a reference pathway through KEGG orthologs, so not all of it need apply to this organism.

[Interactions and regulation (reference wiring, genes placed by orthology)]
- Orthophosphate is linked to phoR (relation type not given).
- phoR activates CFSAN001921_15050 [phoB] by phosphorylation.
- Nitrate/Nitrite is linked to CFSAN001921_08255 [narX] and CFSAN001921_04365 [narQ] (relation type not given).
- CFSAN001921_08255 [narX] activates CFSAN001921_08250 [narL] by phosphorylation.
- CFSAN001921_08250 [narL] represses expression of CFSAN001921_18700 [frdA], CFSAN001921_18705 [frdB], CFSAN001921_18710 [frdC] and CFSAN001921_18715 [frdD].
- CFSAN001921_08250 [narL] induces expression of narZ, narH, CFSAN001921_08275 [narJ]/CFSAN001921_09205 [narJ], narI, CFSAN001921_09250 [fdnG]/CFSAN001921_09255 [fdnG], CFSAN001921_09260 [fdnH] and CFSAN001921_09265 [fdnI].
- CFSAN001921_04365 [narQ] activates CFSAN001921_05560 [narP] and CFSAN001921_08250 [narL] by phosphorylation.
- CFSAN001921_05560 [narP] induces expression of CFSAN001921_09250 [fdnG]/CFSAN001921_09255 [fdnG], CFSAN001921_09260 [fdnH] and CFSAN001921_09265 [fdnI].
- Magnesium cation is linked to CFSAN001921_11020 [phoQ] (relation type not given).
- CFSAN001921_11020 [phoQ] activates CFSAN001921_11015 [phoP] by phosphorylation.
- CFSAN001921_11015 [phoP] induces expression of CFSAN001921_10945 [pagC], CFSAN001921_07775 [pagO], CFSAN001921_04810 [pgtE] and CFSAN001921_18825 [phoN].
- Polymyxin B is linked to CFSAN001921_11020 [phoQ] (relation type not given).
- Potassium cation is linked to envZ (relation type not given).
- envZ activates ompR by phosphorylation.
- ompR induces expression of CFSAN001921_05455 [ompC] and CFSAN001921_12210 [ompF].
- D-Glucose 6-phosphate is linked to CFSAN001921_21500 [uhpC]/CFSAN001921_05795 [uhpC] (relation type not given).
- CFSAN001921_21500 [uhpC]/CFSAN001921_05795 [uhpC] activates CFSAN001921_21495 [uhpB].
- CFSAN001921_21495 [uhpB] activates CFSAN001921_21490 [uhpA] by phosphorylation.
- CFSAN001921_21490 [uhpA] induces expression of uhpT.
- CFSAN001921_09785 [rstB] activates CFSAN001921_09765 [rstA] by phosphorylation.
- cpxA activates CFSAN001921_20125 [cpxR] by phosphorylation.
- CFSAN001921_20125 [cpxR] induces expression of CFSAN001921_16360 [degP] and CFSAN001921_00870 [mzrA].
- CFSAN001921_00870 [mzrA] activates envZ.
- CFSAN001921_17480 [creC] activates CFSAN001921_17485 [creB] by phosphorylation.
- D-Glucose is linked to the complex of CFSAN001921_05440 [rcsC] + rcsF (relation type not given).
- The complex of CFSAN001921_05440 [rcsC] + rcsF activates CFSAN001921_05450 [rcsD] by phosphorylation.
- CFSAN001921_05450 [rcsD] activates the complex of rcsA + CFSAN001921_05445 [rcsB] by phosphorylation.
- CFSAN001921_07315 [sdiA] activates sirA.
- CFSAN001921_02945 [csrA] induces expression of CFSAN001921_02280 [barA].
- CFSAN001921_02280 [barA] activates sirA by phosphorylation.
- Fe3+ is linked to CFSAN001921_18955 [basS] (relation type not given).
- CFSAN001921_18955 [basS] activates CFSAN001921_18950 [basR] by phosphorylation.
- CFSAN001921_18950 [basR] induces expression of CFSAN001921_05310 [arnB].
- CFSAN001921_06130 [baeS] activates CFSAN001921_06125 [baeR] by phosphorylation.
- CFSAN001921_06125 [baeR] induces expression of CFSAN001921_06135 [mdtD] and CFSAN001921_04360 [acrD].
- CFSAN001921_06125 [baeR] represses expression of CFSAN001921_06150 [mdtA], CFSAN001921_06145 [mdtB] and CFSAN001921_06140 [mdtC].
- Trimethylamine N-oxide is linked to CFSAN001921_21295 [torS] (relation type not given).
- CFSAN001921_21295 [torS] activates CFSAN001921_21305 [torR] by phosphorylation.
- CFSAN001921_21305 [torR] induces expression of CFSAN001921_21310 [torC], CFSAN001921_21315 [torA] and torD.
- L-Noradrenaline/L-Adrenaline activates CFSAN001921_01120 [qseC].
- CFSAN001921_01120 [qseC] activates CFSAN001921_01125 [qseB] by phosphorylation.
- CFSAN001921_01125 [qseB] induces expression of CFSAN001921_03225 [fliC]/CFSAN001921_07270 [fliC], fliA, CFSAN001921_07445 [motA], CFSAN001921_07435 [flhD] and CFSAN001921_07440 [flhC].
- Potassium cation activates CFSAN001921_13510 [kdpD].
- CFSAN001921_13510 [kdpD] activates CFSAN001921_13515 [kdpE] by phosphorylation.
- CFSAN001921_13515 [kdpE] induces expression of CFSAN001921_13495 [kdpA], CFSAN001921_13500 [kdpB], CFSAN001921_13505 [kdpC] and kdpF.
- Ubiquinone/Menaquinone/2-Demethylmenaquinone inhibits CFSAN001921_00360 [arcB].
- CFSAN001921_00360 [arcB] activates CFSAN001921_17435 [arcA] by phosphorylation.
- CFSAN001921_03160 [tctE] activates CFSAN001921_03155 [tctD] by phosphorylation.
- CFSAN001921_03155 [tctD] induces expression of CFSAN001921_03140 [tctA], CFSAN001921_03145 [tctB] and CFSAN001921_03150 [tctC].
- CFSAN001921_16335 [glnD] activates CFSAN001921_03965 [glnB].
- CFSAN001921_03965 [glnB] activates glnL.
- glnL activates glnG by phosphorylation.
- glnG induces expression of glnA.
- Zinc cation/Lead is linked to CFSAN001921_19565 [zraS] (relation type not given).
- CFSAN001921_19565 [zraS] activates CFSAN001921_19560 [zraR] by phosphorylation.
- CFSAN001921_19560 [zraR] induces expression of zraP.
- Nitrogen is linked to glnL (relation type not given).
- CFSAN001921_04795 [pgtC] activates CFSAN001921_04800 [pgtB].
- CFSAN001921_04800 [pgtB] activates CFSAN001921_04805 [pgtA] by phosphorylation.
- CFSAN001921_04805 [pgtA] induces expression of CFSAN001921_04785 [pgtP].
- CFSAN001921_24590 [atoC] induces expression of CFSAN001921_01970 [ACAT].
- L-Noradrenaline/L-Adrenaline is linked to CFSAN001921_01120 [qseC] (relation type not given).
- CFSAN001921_01120 [qseC] indirectly activates CFSAN001921_03950 [glrK].
- CFSAN001921_03950 [glrK] activates the complex of CFSAN001921_03960 [glrR] + CFSAN001921_00400 [rpoN] by phosphorylation.
- The complex of CFSAN001921_07455 [cheA] + CFSAN001921_00920 [aer] group (CFSAN001921_00920 [aer], CFSAN001921_17760 [tsr], CFSAN001921_07470 [tar], CFSAN001921_00925 [tar], CFSAN001921_08970 [trg], CFSAN001921_22565 [mcp], CFSAN001921_01255 [mcp]) + CFSAN001921_07460 [cheW] activates CFSAN001921_07485 [cheY], CFSAN001921_07480 [cheB] and CFSAN001921_05225 [cheV] by phosphorylation.
- CFSAN001921_07480 [cheB] inhibits CFSAN001921_00920 [aer] group by demethylation.
- CFSAN001921_07475 [cheR] activates CFSAN001921_00920 [aer] group by methylation.
- Citrate is linked to dpiB (relation type not given).
- dpiB activates dpiA/CFSAN001921_17160 [dpiA] by phosphorylation.
- dpiA/CFSAN001921_17160 [dpiA] induces expression of CFSAN001921_13915 [citC]/CFSAN001921_17130 [citC], CFSAN001921_13920 [citD]/CFSAN001921_17125 [citD], CFSAN001921_13925 [citE]/CFSAN001921_17120 [citE], CFSAN001921_13930 [citF]/CFSAN001921_17115 [citF], CFSAN001921_13935 [citX]/CFSAN001921_17110 [citX], CFSAN001921_13940 [citG]/CFSAN001921_17105 [citG] and CFSAN001921_13945 [citT].
- Fumarate is linked to CFSAN001921_18890 [dcuS] (relation type not given).
- CFSAN001921_18890 [dcuS] activates CFSAN001921_18895 [dcuR] by phosphorylation.
- CFSAN001921_18895 [dcuR] induces expression of CFSAN001921_18900 [dcuB]/CFSAN001921_22455 [dcuB].
- Tetrathionate is linked to CFSAN001921_10220 [ttrS] (relation type not given).
- CFSAN001921_10220 [ttrS] activates CFSAN001921_10215 [ttrR] by phosphorylation.
- CFSAN001921_10215 [ttrR] induces expression of CFSAN001921_10230 [ttrA] and CFSAN001921_10225 [ttrC].
- CFSAN001921_10185 [ssrA] activates CFSAN001921_10190 [ssrB] by phosphorylation.
- CFSAN001921_10190 [ssrB] induces expression of CFSAN001921_10185 [ssrA] and CFSAN001921_10190 [ssrB].
- CFSAN001921_11315 [flgM] inhibits fliA.

[Genes]
- phoR (CFSAN001921_15045): phosphate regulon sensor protein [K07636; EC 2.7.13.3]
- CFSAN001921_15050: PhoB family transcriptional regulator [K07657]
- CFSAN001921_21140: phosphate ABC transporter substrate-binding protein [K02040]
- CFSAN001921_11020: sensor protein PhoQ [K07637; EC 2.7.13.3]
- CFSAN001921_11015: PhoP family transcriptional regulator [K07660]
- CFSAN001921_10945: membrane protein [K07804]
- CFSAN001921_07775: drug/metabolite transporter DMT permease [K07790]
- CFSAN001921_04810: outer membrane protease [K08477; EC 3.4.21.-]
- CFSAN001921_18825: acid phosphatase [K09474; EC 3.1.3.2]
- envZ (CFSAN001921_22940): osmolarity sensor protein [K07638; EC 2.7.13.3]
- ompR (CFSAN001921_22935): transcriptional regulator [K07659]
- CFSAN001921_05455: outer membrane porin protein C [K09475]
- CFSAN001921_12210: outer membrane protein F [K09476]
- cpxA (CFSAN001921_20130): histidine kinase [K07640; EC 2.7.13.3]
- CFSAN001921_20125: transcriptional regulator [K07662]
- CFSAN001921_00870: membrane protein [K25864]
- CFSAN001921_09785: sensor protein RstB [K07639; EC 2.7.13.3]
- CFSAN001921_09765: chemotaxis protein CheY [K07661]
- CFSAN001921_16360: serine endoprotease [K04771; EC 3.4.21.107]
- CFSAN001921_17480: sensory histidine kinase [K07641; EC 2.7.13.3]
- CFSAN001921_17485: transcriptional regulator [K07663]
- CFSAN001921_06130: signal transduction histidine-protein kinase BaeS [K07642; EC 2.7.13.3]
- CFSAN001921_06125: transcriptional regulator [K07664]
- CFSAN001921_06150: multidrug transporter [K07799]
- CFSAN001921_06145: multidrug transporter [K07788]
- CFSAN001921_06140: multidrug transporter [K07789]
- CFSAN001921_06135: transporter [K18326]
- CFSAN001921_04360: multidrug transporter [K18324]
- CFSAN001921_18955: sensor protein BasS/PmrB [K07643; EC 2.7.13.3]
- CFSAN001921_18950: transcriptional regulator [K07771]
- CFSAN001921_05310: UDP-4-amino-4-deoxy-L-arabinose-oxoglutarate aminotransferase [K07806; EC 2.6.1.87]
- CFSAN001921_01120: sensor protein QseC [K07645; EC 2.7.13.3]
- CFSAN001921_01125: transcriptional regulator [K07666]
- CFSAN001921_07435: transcriptional activator FlhD [K02403]
- CFSAN001921_07440: AraC family transcriptional regulator [K02402]
- CFSAN001921_03225: flagellin [K02406]
- CFSAN001921_07270: flagellin [K02406]
- fliA (CFSAN001921_07285): flagellar biosynthesis sigma factor [K02405]
- CFSAN001921_07445: flagellar motor protein MotA [K02556]
- CFSAN001921_13510: sensor protein KdpD [K07646; EC 2.7.13.3]
- CFSAN001921_13515: transcriptional regulator [K07667]
- CFSAN001921_13495: potassium-transporting ATPase subunit A [K01546]
- CFSAN001921_13500: potassium-transporting ATPase subunit B [K01547; EC 7.2.2.6]
- CFSAN001921_13505: potassium-transporting ATPase subunit C [K01548]
- kdpF (CFSAN001921_13490): potassium transporter TrkA [K01545]
- CFSAN001921_21295: sensory histidine kinase [K07647; EC 2.7.13.3]
- CFSAN001921_21305: chemotaxis protein CheY [K07772]
- CFSAN001921_21310: trimethylamine N-oxide reductase cytochrome C subunit [K03532]
- CFSAN001921_21315: trimethylamine N-oxide reductase I catalytic subunit [K07811; EC 1.7.2.3]
- torD (CFSAN001921_21320): chaperone protein TorD [K03533]
- CFSAN001921_00360: aerobic respiration control sensor protein ArcB [K07648; EC 2.7.13.3]
- CFSAN001921_17435: transcriptional regulator [K07773]
- CFSAN001921_03160: signal transduction histidine kinase [K07649; EC 2.7.13.3]
- CFSAN001921_03155: transcriptional regulator [K07774]
- CFSAN001921_03140: tripartite tricarboxylate transporter TctA [K07793]
- CFSAN001921_03145: membrane protein [K07794]
- CFSAN001921_03150: tricarboxylic transport membrane protein [K07795]
- dnaA (CFSAN001921_21230): chromosomal replication initiation protein [K02313]
- CFSAN001921_09100: D-alanyl-D-alanine dipeptidase [K08641; EC 3.4.13.22]
- CFSAN001921_03195: outer membrane receptor FepA [K19611]
- CFSAN001921_14110: outer membrane receptor FepA [K19611]
- dpiB (CFSAN001921_13910): sensor histidine kinase DpiB [K07700; EC 2.7.13.3]
- dpiB (CFSAN001921_17155): sensor histidine kinase DpiB [K07700; EC 2.7.13.3]
- dpiA (CFSAN001921_13905): two-protein response regulator DpiA [K07702]
- CFSAN001921_17160: chemotaxis protein CheY [K07702]
- CFSAN001921_13915: [citrate [pro-3S]-lyase] ligase [K01910; EC 6.2.1.22]
- CFSAN001921_17130: [citrate [pro-3S]-lyase] ligase [K01910; EC 6.2.1.22]
- CFSAN001921_13920: citrate lyase subunit gamma [K01646]
- CFSAN001921_17125: citrate lyase subunit gamma [K01646]
- CFSAN001921_13925: citrate lyase subunit beta [K01644; EC 4.1.3.34]
- CFSAN001921_17120: citrate lyase subunit beta [K01644; EC 4.1.3.34]
- CFSAN001921_13930: citrate lyase subunit alpha [K01643; EC 2.8.3.10]
- CFSAN001921_17115: citrate lyase subunit alpha [K01643; EC 2.8.3.10]
- CFSAN001921_13935: 2-(5''-triphosphoribosyl)-3'-dephospho-CoA synthase [K05964; EC 2.7.7.61]
- CFSAN001921_17110: apo-citrate lyase phosphoribosyl-dephospho-CoA transferase [K05964; EC 2.7.7.61]
- CFSAN001921_13940: 2-(5''-triphosphoribosyl)-3'-dephospho-CoA synthase [K05966; EC 2.4.2.52]
- CFSAN001921_17105: 2-(5''-triphosphoribosyl)-3'-dephospho-CoA synthase [K05966; EC 2.4.2.52]
- CFSAN001921_13945: antiporter [K09477]
- CFSAN001921_18890: sensory histidine kinase [K07701; EC 2.7.13.3]
- CFSAN001921_18895: transcriptional regulator [K07703]
- CFSAN001921_18900: C4-dicarboxylate ABC transporter [K07792]
- CFSAN001921_22455: C4-dicarboxylate ABC transporter [K07792]
- CFSAN001921_09275: malate dehydrogenase [K00027; EC 1.1.1.38]
- CFSAN001921_08255: nitrate/nitrite sensor protein NarX [K07673; EC 2.7.13.3]
- CFSAN001921_08250: transcriptional regulator [K07684]
- CFSAN001921_04365: nitrate/nitrite sensor protein NarQ [K07674; EC 2.7.13.3]
- CFSAN001921_05560: transcriptional regulator [K07685]
- narZ (CFSAN001921_08265): nitrate reductase A subunit alpha [K00370; EC 1.7.5.1, 1.7.99.-]
- narZ (CFSAN001921_09215): nitrate reductase A subunit alpha [K00370; EC 1.7.5.1, 1.7.99.-]
- narH (CFSAN001921_08270): nitrate reductase A subunit beta [K00371; EC 1.7.5.1, 1.7.99.-]
- narH (CFSAN001921_09210): nitrate reductase A subunit beta [K00371; EC 1.7.5.1, 1.7.99.-]
- narI (CFSAN001921_08280): nitrate reductase A subunit gamma [K00374; EC 1.7.5.1, 1.7.99.-]
- narI (CFSAN001921_09200): nitrate reductase A subunit gamma [K00374; EC 1.7.5.1, 1.7.99.-]
- CFSAN001921_08275: nitrate reductase molybdenum cofactor assembly chaperone NarJ [K00373]
- CFSAN001921_09205: nitrate reductase molybdenum cofactor assembly chaperone NarJ [K00373]
- CFSAN001921_09250: sulfate ABC transporter substrate-binding protein [K08348; EC 1.17.5.3]
- CFSAN001921_09255: formate dehydrogenase subunit alpha [K08348; EC 1.17.5.3]
- CFSAN001921_09260: formate dehydrogenase-N subunit beta [K08349]
- CFSAN001921_09265: formate dehydrogenase-N subunit gamma [K08350]
- CFSAN001921_18700: fumarate reductase flavoprotein subunit [K00244; EC 1.3.5.1]
- CFSAN001921_18705: fumarate reductase iron-sulfur subunit [K00245; EC 1.3.5.1]
- CFSAN001921_18710: fumarate reductase subunit C [K00246]
- CFSAN001921_18715: fumarate reductase subunit D [K00247]
- CFSAN001921_21500: regulatory protein [K07783]
- CFSAN001921_05795: regulatory protein [K07783]
- CFSAN001921_21495: sensory histidine kinase [K07675; EC 2.7.13.3]
- CFSAN001921_21490: transcriptional regulator [K07686]
- uhpT (CFSAN001921_21505): antiporter [K07784]
- rcsF (CFSAN001921_16180): outer membrane lipoprotein [K06080]
- CFSAN001921_05440: sensory histidine kinase [K07677; EC 2.7.13.3]
- CFSAN001921_05450: phosphotransfer intermediate protein in two-component regulatory system with RcsBC [K07676; EC 2.7.13.3]
- rcsA (CFSAN001921_07155): colanic acid capsular biosynthesis activation protein A [K07781]
- CFSAN001921_05445: transcriptional regulator [K07687]
- CFSAN001921_02280: sensory histidine kinase [K07678; EC 2.7.13.3]
- sirA (CFSAN001921_07330): response regulator [K07689]
- CFSAN001921_07315: transcriptional regulator [K07782]
- CFSAN001921_02945: carbon storage regulator [K03563]
- CFSAN001921_14285: transcriptional regulator [K07688]
- CFSAN001921_14305: fimbrial chaperone protein FimC [K07346]
- CFSAN001921_22250: fimbrial chaperone protein FimC [K07346]
- CFSAN001921_17325: fimbrial chaperone protein BcfB [K07346]
- CFSAN001921_15350: fimbrial outer membrane usher protein StbC [K07347]
- CFSAN001921_17460: fimbrial outer membrane usher protein SthC [K07347]
- CFSAN001921_14300: outer membrane usher protein FimD [K07347]
- CFSAN001921_22255: fimbrial outer membrane usher protein SthC [K07347]
- CFSAN001921_15885: pilin outer membrane usher protein SafC [K07347]
- CFSAN001921_06040: fimbrial outer membrane usher protein [K07347]
- CFSAN001921_17320: outer membrane usher protein [K07347]
- CFSAN001921_16535: fimbrial outer membrane usher protein SthC [K07347]
- CFSAN001921_16335: PII uridylyl-transferase [K00990; EC 2.7.7.59]
- CFSAN001921_03965: nitrogen regulatory protein P-II [K04751]
- glnL (CFSAN001921_20405): nitrogen regulation protein NR(II) [K07708; EC 2.7.13.3]
- glnG (CFSAN001921_20410): nitrogen regulation protein NR(I) [K07712]
- glnA (CFSAN001921_20400): glutamine synthetase [K01915; EC 6.3.1.2]
- CFSAN001921_19565: sensor protein ZraS [K07709; EC 2.7.13.3]
- CFSAN001921_19560: acetoacetate metabolism regulatory protein AtoC [K07713]
- zraP (CFSAN001921_19570): zinc resistance protein [K07803]
- CFSAN001921_24590: transcriptional regulator [K07714]
- CFSAN001921_01970: acetyl-CoA acetyltransferase [K00626; EC 2.3.1.9]
- CFSAN001921_04795: ABC transporter substrate-binding protein [K08478]
- CFSAN001921_04800: histidine kinase [K08475; EC 2.7.13.3]
- CFSAN001921_04805: transcriptional regulator [K08476]
- CFSAN001921_04785: phosphoglycerate transporter [K11382]
- CFSAN001921_22380: C4-dicarboxylate ABC transporter [K11103]
- CFSAN001921_00400: RNA polymerase factor sigma-54 [K03092]
- CFSAN001921_03950: sensory histidine kinase [K07711; EC 2.7.13.3]
- CFSAN001921_03960: response regulator [K07715]
- CFSAN001921_08155: hydrogenase [K06282; EC 1.12.99.6]
- CFSAN001921_09430: uptake hydrogenase small subunit [K06282; EC 1.12.99.6]
- CFSAN001921_01265: hydrogenase 2 small subunit [K06282; EC 1.12.99.6]
- CFSAN001921_08150: hydrogenase [K06281; EC 1.12.99.6]
- CFSAN001921_09435: hydrogenase [K06281; EC 1.12.99.6]
- CFSAN001921_01280: hydrogenase 2 large subunit [K06281; EC 1.12.99.6]
- CFSAN001921_08145: hydrogenase 1 b-type cytochrome subunit [K03620]
- CFSAN001921_09440: hydrogenase 1 b-type cytochrome subunit [K03620]
- CFSAN001921_07475: chemotaxis protein CheR [K00575; EC 2.1.1.80]
- CFSAN001921_22565: methyl-accepting chemotaxis protein [K03406]
- CFSAN001921_01255: methyl-accepting chemotaxis protein [K03406]
- CFSAN001921_17760: methyl-accepting chemotaxis protein [K05874]
- CFSAN001921_07470: methyl-accepting chemotaxis protein [K05875]
- CFSAN001921_00925: chemotaxis protein [K05875]
- CFSAN001921_08970: methyl-accepting chemotaxis protein [K05876]
- CFSAN001921_00920: aerotaxis receptor [K03776]
- CFSAN001921_07460: purine-binding chemotaxis protein [K03408]
- CFSAN001921_07455: chemotaxis protein CheA [K03407; EC 2.7.13.3]
- CFSAN001921_07485: chemotaxis protein CheY [K03413]
- CFSAN001921_07480: chemotaxis protein [K03412; EC 3.1.1.61, 3.5.1.44]
- CFSAN001921_05225: chemotaxis protein CheV [K03415]
- CFSAN001921_10220: histidine kinase [K13040; EC 2.7.13.3]
- CFSAN001921_10215: Tetrathionate response regulatory protein TtrR [K13041]
- CFSAN001921_10230: tetrathionate reductase subunit A [K08357]
- CFSAN001921_10225: tetrathionate reductase subunit C [K08359]
- CFSAN001921_10185: transcriptional regulator [K14978]
- CFSAN001921_10190: transcriptional regulator [K14979]
- CFSAN001921_13720: histidine ABC transporter ATP-binding protein [K10004; EC 7.4.2.1]
- CFSAN001921_13715: glutamate/aspartate transporter permease GltK [K10002]
- CFSAN001921_13710: glutamate/aspartate ABC transporter permease GltJ [K10003]
- CFSAN001921_13705: amino acid transporter [K10001]
- CFSAN001921_23115: transcriptional regulator [K10914]
- CFSAN001921_09495: glutaminase [K01425; EC 3.5.1.2]
- CFSAN001921_15245: cytochrome D ubiquinol oxidase subunit I [K00425; EC 7.1.1.7]
- CFSAN001921_08125: cytochrome BD oxidase subunit I [K00425; EC 7.1.1.7]
- CFSAN001921_13330: cytochrome BD oxidase subunit I [K00425; EC 7.1.1.7]
- CFSAN001921_15240: ubiquinol oxidase subunit II, cyanide insensitive [K00426; EC 7.1.1.7]
- CFSAN001921_08120: cytochrome BD oxidase subunit II [K00426; EC 7.1.1.7]
- CFSAN001921_13325: cytochrome BD oxidase subunit II [K00426; EC 7.1.1.7]
- CFSAN001921_13320: hypothetical protein [K00424; EC 7.1.1.7]
- CFSAN001921_08115: membrane protein [K22501; EC 7.1.1.7]
- tolC (CFSAN001921_01080): outer membrane channel protein [K12340]
- CFSAN001921_06190: polysaccharide export protein Wza [K01991]
- CFSAN001921_06195: protein-tyrosine phosphatase [K25307; EC 3.1.3.48]
- CFSAN001921_06200: tyrosine kinase [K16692; EC 2.7.10.3]
- CFSAN001921_20830: UDP-N-acetylglucosamine 2-epimerase [K01791; EC 5.1.3.14]
- wecC (CFSAN001921_20825): UDP-N-acetyl-D-mannosamine dehydrogenase [K02472; EC 1.1.1.336]
- CFSAN001921_13095: acyl-CoA thioesterase [K01051; EC 3.1.1.11]
- CFSAN001921_11315: anti-sigma28 factor FlgM [K02398]

Name of this pathway: Two-component system - Salmonella enterica subsp. enterica serovar Typhimurium var. 5- CFSAN001921
KEGG pathway setc02020
Class: Environmental Information Processing > Signal transduction

Two-component signal transduction systems enable bacteria to sense, respond, and adapt to changes in their environment or in their intracellular state. Each two-component system consists of a sensor protein-histidine kinase (HK) and a response regulator (RR). In the prototypical two-component pathway, the sensor HK phosphorylates its own conserved His residue in response to a signal(s) in the environment. Subsequently, the phosphoryl group of HK is transferred onto a specific Asp residue on the RR. The activated RR can then effect changes in cellular physiology, often by regulating gene expression. Two-component pathways thus often enable cells to sense and respond to stimuli by inducing changes in transcription.
